AGORA2 Escherichia coli KTE8: Fructose and mannose metabolism
Organism: Escherichia coli KTE8
29 reactions and 60 genes.

1. alpha-D-mannosyl-3-phosphoglycerate phosphohydrolase
   2-(alpha-D-Mannosyl)-3-phosphoglycerate + H2O ⇌ H+ + 2(alpha-D-Mannosyl)-D-glycerate + phosphate  (cytosol)
   Genes: WP_001295884.1

2. D-Fructose 2-phosphate phosphatase
   beta-D-Fructose 2-phosphate + H2O ⇌ D-Fructose + H+ + phosphate  (cytosol)
   Genes: WP_001298457.1

3. Hexokinase (D-Fructose:ATP), EC 2.7.1.1, 2.7.1.4
   ATP + D-Fructose → ADP + D-Fructose 6-phosphate + H+  (cytosol)

4. ADP:D-fructose-6-phosphate 1-phosphotransferase
   ADP + D-Fructose 6-phosphate ⇌ AMP + D-Fructose 1,6-bisphosphate + H+  (cytosol)
   Genes: WCI_RS03865 or WP_001361791.1 or WP_000196715.1 or WCI_RS07480 or WCI_RS08110 or WP_000350265.1

5. mannitol-1-phosphate 5-dehydrogenase, EC 1.1.1.17
   D-Mannitol 1-phosphate + NAD+ ⇌ D-Fructose 6-phosphate + H+ + NADH  (cytosol)
   Genes: (WP_071525855.1 or WP_000645429.1 or WCI_RS04700) or (WP_071525855.1 or WCI_RS04700 or WP_000645429.1)

6. Mannose-6-Phosphate Isomerase, EC 5.3.1.8
   D-Mannose 6-phosphate ⇌ D-Fructose 6-phosphate  (cytosol)
   Genes: WCI_RS12755 or WP_001170643.1 or WCI_RS15180 or WCI_RS12680

7. sorbitol-6-phosphate dehydrogenase, EC 1.1.1.140
   NAD+ + D-Sorbitol 6-phosphate ⇌ D-Fructose 6-phosphate + H+ + NADH  (cytosol)
   Genes: (WCI_RS09845 or WP_001195435.1 or WCI_RS02410) or (WCI_RS09845 or WCI_RS02410 or WP_001195435.1)

8. Ketohexokinase, EC 2.7.1.3
   ATP + D-Fructose → ADP + D-Fructose 1-phosphate + H+  (cytosol)
   Genes: WCI_RS02675

9. D-Fructose 1-Phosphate D-Glyceraldehyde-3-Phosphate-Lyase, EC 4.1.2.13
   D-Fructose 1-phosphate ⇌ Dihydroxyacetone phosphate + D-Glyceraldehyde  (cytosol)
   Genes: WCI_RS08655 or WP_000440772.1

10. L-fuculose 1-phosphate aldolase, EC 4.1.2.17
   L-Fuculose 1-phosphate ⇌ Dihydroxyacetone phosphate + (S)-lactaldehyde  (cytosol)
   Genes: WCI_RS09300 or WCI_RS07025

11. Rhamnulose-1-phosphate aldolase, EC 4.1.2.19
   L-Rhamnulose 1-phosphate ⇌ Dihydroxyacetone phosphate + (S)-lactaldehyde  (cytosol)
   Genes: WCI_RS03060 or WP_001179744.1

12. Triokinase, EC 2.7.1.28
   ATP + D-Glyceraldehyde → ADP + Glyceraldehyde 3-phosphate + H+  (cytosol)
   Genes: WP_001298339.1 or WCI_RS20510

13. xylose isomerase, EC 5.3.1.5
   D-glucose ⇌ D-Fructose  (cytosol)
   Genes: (WP_001149592.1 or WCI_RS04840) or (WCI_RS02385 or WP_000789981.1)

14. ATP:erythritol 4-phosphotransferase
   ATP + Erythritol ⇌ ADP + D-Erythritol 4-phosphate  (cytosol)
   Genes: WCI_RS02945 or WP_000136788.1

15. Fructose-2, 6-Bisphosphate 2-Phosphatase, EC 3.1.3.46
   beta-D-fructofuranose 2,6-bisphosphate(4-) + H2O → D-Fructose 6-phosphate + phosphate  (cytosol)
   Genes: WCI_RS02855 or WCI_RS02865 or WCI_RS20665

16. L-fucose isomerase, EC 5.3.1.25
   L-fucose ⇌ L-fuculose  (cytosol)
   Genes: WCI_RS09290 or WP_000724159.1

17. L-fuculokinase, EC 2.7.1.51
   ATP + L-fuculose → ADP + L-Fuculose 1-phosphate + H+  (cytosol)
   Genes: (WCI_RS09285 or WP_000808355.1) or WP_001171673.1

18. Fucokinase, EC 2.7.1.52
   ATP + L-fucose → ADP + L-Fucose 1-phosphate + H+  (cytosol)
   Genes: WCI_RS12105 or WP_000091263.1

19. Hexokinase (D-Mannose:ATP), EC 2.7.1.1, 2.7.1.7
   ATP + D-Mannose → ADP + H+ + D-Mannose 6-phosphate  (cytosol)

20. Phosphomannomutase, EC 5.4.2.8
   D-Mannose 1-phosphate ⇌ D-Mannose 6-phosphate  (cytosol)
   Genes: WCI_RS12760 or WCI_RS12685

21. Mannose-1-Phosphate Guanylyltransferase (GDP), EC 2.7.7.22
   GDP + H+ + D-Mannose 1-phosphate → GDP-alpha-D-mannose(2-) + phosphate  (cytosol)
   Genes: (WCI_RS12680 or WCI_RS12755) or (WCI_RS12680 or WCI_RS12755)

22. GDP-D-Mannose Dehydratase, EC 4.2.1.47
   GDP-alpha-D-mannose(2-) → GDP-4-dehydro-6-deoxy-alpha-D-mannose(2-) + H2O  (cytosol)
   Genes: WCI_RS12660 or WP_000048189.1

23. GDP-L-Fucose Synthase, EC 1.1.1.271
   GDP-4-dehydro-6-deoxy-alpha-D-mannose(2-) + H+ + NADPH → GDP-L-fucose(2-) + NADP+  (cytosol)
   Genes: WCI_RS12665

24. Alpha-galactosidase (EC 3.2.1.22)
   H2O + mannotriose (beta-1,4) ⇌ D-Galactose + Melibiose  (cytosol)
   Genes: WCI_RS01840

25. mannitol 1 phosphatase
   H2O + D-Mannitol 1-phosphate → D-Mannitol + phosphate  (cytosol)
   Genes: WCI_RS18500

26. L-rhamnose isomerase, EC 5.3.1.14
   L-Rhamnose ⇌ L-Rhamnulose  (cytosol)
   Genes: (WCI_RS03055 or WP_001298699.1) or (WCI_RS03055 or WP_001298699.1)

27. rhamnulokinase, EC 2.7.1.5
   ATP + L-Rhamnulose → ADP + H+ + L-Rhamnulose 1-phosphate  (cytosol)
   Genes: WCI_RS03050 or WP_000144094.1

28. salicylaldehyde:NAD+ oxidoreductase
   H2O + NAD+ + Salicylaldehyde ⇌ 2 H+ + NADH + Salicylic acid, o-Hydroxybenzoic acid  (cytosol)
   Genes: WCI_RS05490 or WP_001289157.1 or WP_000799949.1

29. L-sorbose 1-phosphate reductase, EC 1.1.1.-
   NADPH + L-Sorbose 1-phosphate ⇌ NADP+ + D-Sorbitol 6-phosphate  (cytosol)
   Genes: WP_001577321.1 or WP_000853183.1 or WCI_RS02435

Genes: WCI_RS03865, WP_001361791.1, WP_000196715.1, WCI_RS07480, WCI_RS08110, WP_000350265.1, WP_001295884.1, WP_001298457.1, WCI_RS02945, WP_000136788.1, WCI_RS08655, WP_000440772.1, WCI_RS02855, WCI_RS02865, WCI_RS20665, WCI_RS09290, WP_000724159.1, WCI_RS09285, WP_000808355.1, WP_001171673.1, WCI_RS09300, WCI_RS07025, WCI_RS12105, WP_000091263.1, WCI_RS12665, WCI_RS12660, WP_000048189.1, WCI_RS02675, WP_071525855.1, WP_000645429.1, WCI_RS04700, WCI_RS12680, WCI_RS12755, WP_001170643.1, WCI_RS15180, WCI_RS01840, WCI_RS18500, WCI_RS12760, WCI_RS12685, WCI_RS03055, WP_001298699.1, WCI_RS03050, WP_000144094.1, WCI_RS03060, WP_001179744.1, WCI_RS09845, WP_001195435.1, WCI_RS02410, WCI_RS05490, WP_001289157.1, WP_000799949.1, WP_001577321.1, WP_000853183.1, WCI_RS02435, WP_001298339.1, WCI_RS20510, WP_001149592.1, WCI_RS04840, WCI_RS02385, WP_000789981.1